Metabolic pathways - Mycolicibacterium madagascariense (part 9 of 10)
KEGG pathway mmag01100
Organism: Mycolicibacterium madagascariense (Prokaryotes > Bacteria > Actinomycetota > Mycolicibacterium)
The steps and any description are KEGG's general ones. This genome's genes are matched to them by orthology.

Further reactions
- Nitrile <=> Ammonia. Nitrile + 2 H2O <=> Carboxylate + Ammonia (R00540, EC 3.5.5.1). Catalysed by nitrilase: MMAD_29040.
- L-Asparagine <=> L-Aspartate. ATP + L-Aspartate + L-Glutamine + H2O <=> AMP + Diphosphate + L-Asparagine + L-Glutamate (R00578, EC 6.3.5.4). Catalysed by asparagine synthase (glutamine-hydrolysing): asnB_1 (MMAD_03310), asnB_2 (MMAD_21420), asnB_3 (MMAD_31870), asnB_4 (MMAD_34650).
- ITP <=> IMP. ITP + H2O <=> IMP + Diphosphate (R00720, EC 3.6.1.66). Catalysed by XTP/dITP diphosphohydrolase: rdgB; XTP/dITP diphosphohydrolase: rdgB, mazG.
- ITP <=> IDP. ATP + IDP <=> ADP + ITP (R00722, EC 2.7.4.6). Catalysed by nucleoside-diphosphate kinase: ndk.
- Ethanol <=> Acetaldehyde. Ethanol + NADP+ <=> Acetaldehyde + NADPH + H+ (R00746, EC 1.1.1.2). Catalysed by alcohol dehydrogenase (NADP+): adhC2 (MMAD_20180).
- Ethanol <=> Acetaldehyde. Ethanol + NAD+ <=> Acetaldehyde + NADH + H+ (R00754, EC 1.1.1.1). Catalysed by alcohol dehydrogenase: MMAD_07190, adh_2; S-(hydroxymethyl)glutathione dehydrogenase / alcohol dehydrogenase: MMAD_47350, MMAD_55040.
- Mannitol <=> D-Fructose. Mannitol + NAD+ <=> D-Fructose + NADH + H+ (R00868, EC 1.1.1.67). Catalysed by mannitol 2-dehydrogenase: MMAD_45470.
- D-Sorbitol <=> D-Fructose. D-Sorbitol + NAD+ <=> D-Fructose + NADH + H+ (R00875, EC 1.1.1.14). Catalysed by L-iditol 2-dehydrogenase: MMAD_30130.
- Dolichyl phosphate D-mannose <=> GDP-mannose + Dolichyl phosphate. GDP-mannose + Dolichyl phosphate <=> GDP + Dolichyl phosphate D-mannose (R01009, EC 2.4.1.83). Catalysed by dolichol-phosphate mannosyltransferase: ppm1 (MMAD_32970).
- D-Ribose <=> D-Ribose 5-phosphate. ATP + D-Ribose <=> ADP + D-Ribose 5-phosphate (R01051, EC 2.7.1.15). Catalysed by ribokinase: rbsK (MMAD_24170).
- Butanal <=> Butanoyl-CoA. Butanal + CoA + NAD+ <=> Butanoyl-CoA + NADH + H+ (R01172, EC 1.2.1.10). Catalysed by acetaldehyde dehydrogenase: MMAD_42130, mhpF.
- O-Acetyl-L-homoserine <=> L-Homocysteine. O-Acetyl-L-homoserine + Hydrogen sulfide <=> L-Homocysteine + Acetate (R01287, EC 2.5.1.49). Catalysed by O-acetylhomoserine (thiol)-lyase: MMAD_13130.
- 5-Methylcytosine <=> Thymine. 5-Methylcytosine + H2O <=> Thymine + Ammonia (R01411, EC 3.5.4.1). Catalysed by cytosine/creatinine deaminase: MMAD_37880.
- Cob(I)alamin <=> Cobamide coenzyme. ATP + Cob(I)alamin <=> Triphosphate + Cobamide coenzyme (R01492, EC 2.5.1.17). Catalysed by cob(I)alamin adenosyltransferase: MMAD_40430; cob(I)alamin adenosyltransferase: cobO.
- Deoxycytidine <=> dCMP. dCMP + H2O <=> Deoxycytidine + Orthophosphate (R01664, EC 3.1.3.5). Catalysed by 5'-nucleotidase: MMAD_21780.
- Pyridoxal <=> Pyridoxine. Pyridoxine + NADP+ <=> Pyridoxal + NADPH + H+ (R01708, EC 1.1.1.65). Catalysed by pyridoxine 4-dehydrogenase: MMAD_37850, MMAD_49960.
- Pyridoxal <=> Pyridoxamine. Pyridoxamine + H2O + Oxygen <=> Pyridoxal + Ammonia + Hydrogen peroxide (R01710, EC 1.4.3.5). Catalysed by pyridoxamine 5'-phosphate oxidase: MMAD_46090.
- Pyridoxal <=> Pyridoxine. Pyridoxine + Oxygen <=> Pyridoxal + Hydrogen peroxide (R01711, EC 1.4.3.5). Catalysed by pyridoxamine 5'-phosphate oxidase: MMAD_46090.
- (R)-S-Lactoylglutathione <=> (R)-Lactate. (R)-S-Lactoylglutathione + H2O <=> Glutathione + (R)-Lactate (R01736, EC 3.1.2.6). Catalysed by hydroxyacylglutathione hydrolase: MMAD_25000.
- O-Acetyl-L-homoserine <=> L-Homoserine. Acetyl-CoA + L-Homoserine <=> CoA + O-Acetyl-L-homoserine (R01776, EC 2.3.1.31). Catalysed by homoserine O-acetyltransferase/O-succinyltransferase: MMAD_04630, metX.
- Quinate <=> 3-Dehydroquinate. Quinate + NAD+ <=> 3-Dehydroquinate + NADH + H+ (R01872, EC 1.1.1.24). Catalysed by quinate/shikimate dehydrogenase (NAD+): aroE_1.
- D-Glucosamine <=> D-Glucosaminide. D-Glucosamine + D-Glucosaminide <=> D-Glucosaminide + H2O (R01966, EC 3.2.1.165). Catalysed by exo-1,4-beta-D-glucosaminidase: MMAD_29410.
- O-Acetyl-L-homoserine <=> L-Homocysteine. O-Acetyl-L-homoserine + Thiosulfate + Thioredoxin + H+ <=> L-Homocysteine + Sulfite + Thioredoxin disulfide + Acetate (R02026). Catalysed by cystathionine gamma-synthase: MMAD_42990; O-acetylhomoserine (thiol)-lyase: MMAD_13130.
- Imidazole-4-acetaldehyde <=> Imidazole-4-acetate. Imidazole-4-acetaldehyde + NAD+ + H2O <=> Imidazole-4-acetate + NADH + H+ (R04065, EC 1.2.1.3). Catalysed by aldehyde dehydrogenase (NAD+): MMAD_05220, MMAD_16080, MMAD_16220, MMAD_39040, MMAD_47280, MMAD_53600, MMAD_55800.
- N-Methylhistamine <=> Methylimidazole acetaldehyde. N-Methylhistamine + H2O + Oxygen <=> Methylimidazole acetaldehyde + Ammonia + Hydrogen peroxide (R04674, EC 1.4.3.4). Catalysed by monoamine oxidase: MMAD_17040, MMAD_50720.
- Nicotinamide-beta-riboside <=> Nicotinamide. Nicotinamide-beta-riboside + Orthophosphate <=> Nicotinamide + alpha-D-Ribose 1-phosphate (R02294, EC 2.4.2.1). Catalysed by purine-nucleoside phosphorylase: MMAD_13700.
- Nicotinamide-beta-riboside <=> Nicotinamide D-ribonucleotide. Nicotinamide D-ribonucleotide + H2O <=> Nicotinamide-beta-riboside + Orthophosphate (R02323, EC 3.1.3.5). Catalysed by 5'-nucleotidase: MMAD_21780.
- Nicotinamide D-ribonucleotide <=> NAD+. NAD+ + H2O <=> AMP + Nicotinamide D-ribonucleotide (R00103, EC 3.6.1.22, 3.6.1.9). Catalysed by NAD+ diphosphatase: nudC; nucleoside triphosphate diphosphatase: mazG.
- Nicotinamide D-ribonucleotide <=> NAD+. ATP + Nicotinamide D-ribonucleotide <=> Diphosphate + NAD+ (R00137, EC 2.7.7.18). Catalysed by nicotinate-nucleotide adenylyltransferase: nadD.
- Propane-1,2-diol <=> Propanal. Propane-1,2-diol <=> Propanal + H2O (R02376, EC 4.2.1.28). Catalysed by propanediol dehydratase large subunit: MMAD_12300; propanediol dehydratase medium subunit: MMAD_12310; propanediol dehydratase small subunit: MMAD_12290.
- L-Rhamnose <=> L-Rhamnulose (R02437, EC 5.3.1.14). Catalysed by L-rhamnose isomerase / sugar isomerase: rhaI (MMAD_30230).
- L-Rhamnulose <=> L-Rhamnulose 1-phosphate. ATP + L-Rhamnulose <=> ADP + L-Rhamnulose 1-phosphate (R03014, EC 2.7.1.5). Catalysed by rhamnulokinase: rhaB.
- Deoxycytidine <=> Deoxyuridine. Deoxycytidine + H2O <=> Deoxyuridine + Ammonia (R02485, EC 3.5.4.5). Catalysed by cytidine deaminase: cdd.
- Deoxyuridine <=> dUMP. dUMP + H2O <=> Deoxyuridine + Orthophosphate (R02102, EC 3.1.3.5). Catalysed by 5'-nucleotidase: MMAD_21780.
- Deoxyuridine <=> Uracil. Deoxyuridine + Orthophosphate <=> Uracil + 2-Deoxy-D-ribose 1-phosphate (R02484, EC 2.4.2.4, 2.4.2.1). Catalysed by thymidine phosphorylase: deoA; purine-nucleoside phosphorylase: MMAD_13700.
- (R)-S-Lactoylglutathione <=> Methylglyoxal. (R)-S-Lactoylglutathione <=> Glutathione + Methylglyoxal (R02530, EC 4.4.1.5). Catalysed by lactoylglutathione lyase: MMAD_55120.
- beta-D-Fructose 6-phosphate <=> alpha-D-Glucose 6-phosphate. alpha-D-Glucose 6-phosphate <=> beta-D-Fructose 6-phosphate (R02740, EC 5.3.1.9). Catalysed by glucose-6-phosphate isomerase: pgi.
- 2-Deoxy-D-ribose 5-phosphate <=> D-Glyceraldehyde 3-phosphate. 2-Deoxy-D-ribose 5-phosphate <=> D-Glyceraldehyde 3-phosphate + Acetaldehyde (R01066, EC 4.1.2.4). Catalysed by deoxyribose-phosphate aldolase: deoC (MMAD_08410).
- 2-Deoxy-D-ribose 5-phosphate <=> Deoxyribose. 2-Deoxy-D-ribose 5-phosphate + ADP <=> Deoxyribose + ATP (R02750, EC 2.7.1.15). Catalysed by ribokinase: rbsK.
- 3-Oxoacyl-[acyl-carrier protein] <=> (3R)-3-Hydroxyacyl-[acyl-carrier protein]. (3R)-3-Hydroxyacyl-[acyl-carrier protein] + NADP+ <=> 3-Oxoacyl-[acyl-carrier protein] + NADPH + H+ (R02767, EC 1.1.1.100). Catalysed by 3-oxoacyl-[acyl-carrier protein] reductase: MMAD_00850, MMAD_01200, MMAD_02920, fabG_1, MMAD_15840, MMAD_18860, MMAD_19050, fabG_3, MMAD_27840, MMAD_27850, MMAD_33190, MMAD_33200, MMAD_36050, MMAD_39390, MMAD_48420, MMAD_50660.
- UDP-N-acetylmuramoyl-L-alanyl-gamma-D-glutamyl-L-lysine <=> UDPMurNAc(oyl-L-Ala-D-gamma-Glu-L-Lys-D-Ala-D-Ala). ATP + UDP-N-acetylmuramoyl-L-alanyl-gamma-D-glutamyl-L-lysine + D-Alanyl-D-alanine <=> ADP + Orthophosphate + UDPMurNAc(oyl-L-Ala-D-gamma-Glu-L-Lys-D-Ala-D-Ala) (R04573, EC 6.3.2.10). Catalysed by UDP-N-acetylmuramoyl-tripeptide--D-alanyl-D-alanine ligase: murF.
- UDPMurNAc(oyl-L-Ala-D-gamma-Glu-L-Lys-D-Ala-D-Ala) <=> MurAc(oyl-L-Ala-D-gamma-Glu-L-Lys-D-Ala-D-Ala)-diphospho-undecaprenol. UDPMurNAc(oyl-L-Ala-D-gamma-Glu-L-Lys-D-Ala-D-Ala) + di-trans,poly-cis-Undecaprenyl phosphate <=> UMP + MurAc(oyl-L-Ala-D-gamma-Glu-L-Lys-D-Ala-D-Ala)-diphospho-undecaprenol (R05629, EC 2.7.8.13). Catalysed by phospho-N-acetylmuramoyl-pentapeptide-transferase: mraY.
- MurAc(oyl-L-Ala-D-gamma-Glu-L-Lys-D-Ala-D-Ala)-diphospho-undecaprenol <=> Undecaprenyl-diphospho-N-acetylmuramoyl-(N-acetylglucosamine)-L-alanyl-gamma-D-glutamyl-L-lysyl-D-alanyl-D-alanine. MurAc(oyl-L-Ala-D-gamma-Glu-L-Lys-D-Ala-D-Ala)-diphospho-undecaprenol + UDP-N-acetyl-alpha-D-glucosamine <=> Undecaprenyl-diphospho-N-acetylmuramoyl-(N-acetylglucosamine)-L-alanyl-gamma-D-glutamyl-L-lysyl-D-alanyl-D-alanine + UDP (R05662, EC 2.4.1.227). Catalysed by UDP-N-acetylglucosamine--N-acetylmuramyl-(pentapeptide) pyrophosphoryl-undecaprenol N-acetylglucosamine transferase: MMAD_33470, murG.
- Undecaprenyl-diphospho-N-acetylmuramoyl-(N-acetylglucosamine)-L-alanyl-gamma-D-glutamyl-L-lysyl-D-alanyl-D-alanine <=> Undecaprenyl-diphospho-N-acetylmuramoyl-(N-acetylglucosamine)-L-alanyl-D-isoglutaminyl-L-lysyl-D-alanyl-D-alanine. ATP + Undecaprenyl-diphospho-N-acetylmuramoyl-(N-acetylglucosamine)-L-alanyl-gamma-D-glutamyl-L-lysyl-D-alanyl-D-alanine + Ammonia <=> ADP + Orthophosphate + Undecaprenyl-diphospho-N-acetylmuramoyl-(N-acetylglucosamine)-L-alanyl-D-isoglutaminyl-L-lysyl-D-alanyl-D-alanine (R05030, EC 6.3.5.13). Catalysed by lipid II isoglutaminyl synthase (glutamine-hydrolysing): MMAD_50310; lipid II isoglutaminyl synthase (glutamine-hydrolysing): MMAD_50300.
- XTP <=> Xanthosine 5'-phosphate. XTP + H2O <=> Xanthosine 5'-phosphate + Diphosphate (R02720, EC 3.6.1.66). Catalysed by XTP/dITP diphosphohydrolase: rdgB.
- 5-Hydroxyindoleacetaldehyde <=> Serotonin. Serotonin + H2O + Oxygen <=> 5-Hydroxyindoleacetaldehyde + Ammonia + Hydrogen peroxide (R02908, EC 1.4.3.4). Catalysed by monoamine oxidase: MMAD_17040, MMAD_50720.
- Pantetheine <=> Pantetheine 4'-phosphate. ATP + Pantetheine <=> ADP + Pantetheine 4'-phosphate (R02971, EC 2.7.1.33). Catalysed by type I pantothenate kinase: coaA; type III pantothenate kinase: coaX.
- UDP-N-acetylmuramoyl-L-alanine <=> UDP-N-acetylmuramate. ATP + UDP-N-acetylmuramate + L-Alanine <=> ADP + Orthophosphate + UDP-N-acetylmuramoyl-L-alanine (R03193, EC 6.3.2.8). Catalysed by UDP-N-acetylmuramate--alanine ligase: murC (MMAD_34240).
- O-Acetyl-L-homoserine <=> L-Cystathionine. O-Acetyl-L-homoserine + L-Cysteine <=> L-Cystathionine + Acetate (R03217, EC 2.5.1.48). Catalysed by cystathionine gamma-synthase: MMAD_42990.
- 4-Trimethylammoniobutanal <=> 4-Trimethylammoniobutanoate. 4-Trimethylammoniobutanal + NAD+ + H2O <=> 4-Trimethylammoniobutanoate + NADH + H+ (R03283, EC 1.2.1.3). Catalysed by aldehyde dehydrogenase (NAD+): MMAD_05220, MMAD_16080, MMAD_16220, MMAD_39040, MMAD_47280, MMAD_53600, MMAD_55800.
- 3-Hydroxyphenylacetate <=> 3,4-Dihydroxyphenylacetate. 3-Hydroxyphenylacetate + Oxygen + NADH + H+ <=> 3,4-Dihydroxyphenylacetate + NAD+ + H2O (R03299, EC 1.14.14.9). Catalysed by anthranilate 3-monooxygenase (FAD) / 4-hydroxyphenylacetate 3-monooxygenase: MMAD_31860.
- 2-Carboxy-2,5-dihydro-5-oxofuran-2-acetate <=> 3-Carboxy-cis,cis-muconate (R03307, EC 5.5.1.2). Catalysed by 3-carboxy-cis,cis-muconate cycloisomerase: pcaB (MMAD_03490).
- 3-Carboxy-cis,cis-muconate <=> 3,4-Dihydroxybenzoate. 3,4-Dihydroxybenzoate + Oxygen <=> 3-Carboxy-cis,cis-muconate (R01631, EC 1.13.11.3). Catalysed by protocatechuate 3,4-dioxygenase, alpha subunit: pcaG (MMAD_03500); protocatechuate 3,4-dioxygenase, beta subunit: pcaH (MMAD_03510).
- 3-(2,3-Dihydroxyphenyl)propanoate <=> 2-Hydroxy-6-oxonona-2,4-diene-1,9-dioate. 3-(2,3-Dihydroxyphenyl)propanoate + Oxygen <=> 2-Hydroxy-6-oxonona-2,4-diene-1,9-dioate (R04376, EC 1.13.11.16). Catalysed by 2,3-dihydroxyphenylpropionate 1,2-dioxygenase: mhpB.
- 2-Carboxy-2,5-dihydro-5-oxofuran-2-acetate <=> 2-Oxo-2,3-dihydrofuran-5-acetate. 2-Carboxy-2,5-dihydro-5-oxofuran-2-acetate <=> 2-Oxo-2,3-dihydrofuran-5-acetate + CO2 (R03470, EC 4.1.1.44). Catalysed by 4-carboxymuconolactone decarboxylase: MMAD_00770, MMAD_00960, MMAD_00970, MMAD_16570, MMAD_39420, pcaC_3 (MMAD_47250), MMAD_49370, MMAD_50580, MMAD_55590; 3-oxoadipate enol-lactonase / 4-carboxymuconolactone decarboxylase: MMAD_03480.
- Cyanate <=> Carbamate. Cyanate + H+ + HCO3- <=> CO2 + Carbamate (R03546, EC 4.2.1.104). Catalysed by cyanate lyase: cynS (MMAD_37640).
- Carbamate <=> Carbamoyl phosphate. ATP + Carbamate <=> ADP + Carbamoyl phosphate (R01395, EC 6.3.5.5). Catalysed by carbamoyl-phosphate synthase large subunit: carB; carbamoyl-phosphate synthase small subunit: carA.
- D-Allose 6-phosphate <=> D-Allulose 6-phosphate (R09030, EC 5.3.1.6). Catalysed by ribose 5-phosphate isomerase B: derI1, rpiB.
- L-Selenocysteine <=> L-Alanine + Hydrogen selenide. L-Selenocysteine + Reduced acceptor <=> Hydrogen selenide + L-Alanine + Acceptor (R03599, EC 4.4.1.16). Catalysed by cysteine desulfurase / selenocysteine lyase: csd (MMAD_26160).
- Aminoacetone <=> Methylglyoxal. Aminoacetone + H2O + Oxygen <=> Methylglyoxal + Ammonia + Hydrogen peroxide (R02529, EC 1.4.3.21, 1.4.3.4). Catalysed by monoamine oxidase: MMAD_17040, MMAD_50720; primary-amine oxidase: MMAD_22010, MMAD_27510.
- Phylloquinone <=> Phylloquinol. Phylloquinone + NADH + H+ <=> Phylloquinol + NAD+ (R03816, EC 1.6.5.2). Catalysed by NAD(P)H dehydrogenase (quinone): MMAD_01820.
- Glutaminyl-tRNA <=> L-Glutamyl-tRNA(Gln). Glutaminyl-tRNA + L-Glutamate + Orthophosphate + ADP <=> L-Glutamyl-tRNA(Gln) + L-Glutamine + ATP + H2O (R03905, EC 6.3.5.7). Catalysed by aspartyl-tRNA(Asn)/glutamyl-tRNA(Gln) amidotransferase subunit A: gatA (MMAD_20810); aspartyl-tRNA(Asn)/glutamyl-tRNA(Gln) amidotransferase subunit B: gatB (MMAD_20830); aspartyl-tRNA(Asn)/glutamyl-tRNA(Gln) amidotransferase subunit C: gatC (MMAD_20800).
- 3-Hydroxyisovaleryl-CoA <=> 3-Methylcrotonyl-CoA. 3-Hydroxyisovaleryl-CoA <=> 3-Methylcrotonyl-CoA + H2O (R04137, EC 4.2.1.17). Catalysed by enoyl-CoA hydratase: echA17, MMAD_26230, MMAD_38380, MMAD_43120; 3-hydroxyacyl-CoA dehydrogenase / enoyl-CoA hydratase / 3-hydroxybutyryl-CoA epimerase: fadB.
- alpha-D-Galactosyl-(1->4)-beta-D-galactosyl-(1->4)-beta-D-glucosyl-(1<->1)-ceramide <=> Lactosylceramide. alpha-D-Galactosyl-(1->4)-beta-D-galactosyl-(1->4)-beta-D-glucosyl-(1<->1)-ceramide + H2O <=> D-Galactose + Lactosylceramide (R03618, EC 3.2.1.22). Catalysed by alpha-galactosidase: MMAD_16850, MMAD_41740.
- (2S,3S)-3-Hydroxy-2-methylbutanoyl-CoA <=> 2-Methylacetoacetyl-CoA. (2S,3S)-3-Hydroxy-2-methylbutanoyl-CoA + NAD+ <=> 2-Methylacetoacetyl-CoA + NADH + H+ (R04203, EC 1.1.1.35). Catalysed by 3-hydroxyacyl-CoA dehydrogenase / enoyl-CoA hydratase / 3-hydroxybutyryl-CoA epimerase: fadB.
- (2S,3S)-3-Hydroxy-2-methylbutanoyl-CoA <=> 2-Methylbut-2-enoyl-CoA. (2S,3S)-3-Hydroxy-2-methylbutanoyl-CoA <=> 2-Methylbut-2-enoyl-CoA + H2O (R04204, EC 4.2.1.17). Catalysed by enoyl-CoA hydratase: echA17, MMAD_26230, MMAD_38380, MMAD_43120; 3-hydroxyacyl-CoA dehydrogenase / enoyl-CoA hydratase / 3-hydroxybutyryl-CoA epimerase: fadB.
- 2-Methylbut-2-enoyl-CoA <=> (S)-2-Methylbutanoyl-CoA. (S)-2-Methylbutanoyl-CoA + Acceptor <=> 2-Methylbut-2-enoyl-CoA + Reduced acceptor (R03172, EC 1.3.8.5, 1.3.8.7). Catalysed by acyl-CoA dehydrogenase: MMAD_05170, MMAD_14060, MMAD_15880, MMAD_17350, MMAD_27760, acd_2, MMAD_39310, MMAD_39400, MMAD_44920, MMAD_52530, MMAD_53410; short-chain 2-methylacyl-CoA dehydrogenase: MMAD_38410.
- Cortolone <=> Tetrahydrocortisone. Cortolone + NAD+ <=> Tetrahydrocortisone + NADH + H+ (R04831, EC 1.1.1.53). Catalysed by 3alpha(or 20beta)-hydroxysteroid dehydrogenase: MMAD_29420.
- Cortol <=> Urocortisol. Cortol + NAD+ <=> Urocortisol + NADH + H+ (R04834, EC 1.1.1.53). Catalysed by 3alpha(or 20beta)-hydroxysteroid dehydrogenase: MMAD_29420.
- Pregnanediol <=> Pregnanolone. Pregnanediol + NAD+ <=> Pregnanolone + NADH + H+ (R04847, EC 1.1.1.53). Catalysed by 3alpha(or 20beta)-hydroxysteroid dehydrogenase: MMAD_29420.
- 3-(3-Hydroxyphenyl)propanoic acid <=> 3-(2,3-Dihydroxyphenyl)propanoate. 3-(3-Hydroxyphenyl)propanoic acid + Oxygen + NADH + H+ <=> 3-(2,3-Dihydroxyphenyl)propanoate + H2O + NAD+ (R06786, EC 1.14.13.127). Catalysed by 3-(3-hydroxy-phenyl)propionate hydroxylase: mhpA_1, mhpA_2.
- Phenylpropanoate <=> cis-3-(Carboxy-ethyl)-3,5-cyclo-hexadiene-1,2-diol. Phenylpropanoate + Oxygen + NADH + H+ <=> cis-3-(Carboxy-ethyl)-3,5-cyclo-hexadiene-1,2-diol + NAD+ (R06782, EC 1.14.12.19). Catalysed by 3-phenylpropionate/trans-cinnamate dioxygenase ferredoxin reductase component: MMAD_17000; 3-phenylpropionate/trans-cinnamate dioxygenase ferredoxin component: MMAD_18890.
- 5-Hydroxyindoleacetaldehyde <=> 5-Hydroxyindoleacetate. 5-Hydroxyindoleacetaldehyde + NAD+ + H2O <=> 5-Hydroxyindoleacetate + H+ + NADH (R04903, EC 1.2.1.3). Catalysed by aldehyde dehydrogenase (NAD+): MMAD_05220, MMAD_16080, MMAD_16220, MMAD_39040, MMAD_47280, MMAD_53600, MMAD_55800.
- 5-Hydroxykynurenamine <=> 4,6-Dihydroxyquinoline. 5-Hydroxykynurenamine + H2O + Oxygen <=> 4,6-Dihydroxyquinoline + Ammonia + Hydrogen peroxide + H2O (R04908, EC 1.4.3.4). Catalysed by monoamine oxidase: MMAD_17040, MMAD_50720.
- Se-Methyl-L-selenocysteine <=> Methaneselenol. Se-Methyl-L-selenocysteine + H2O <=> Pyruvate + Ammonia + Methaneselenol (R09366, EC 4.4.1.1). Catalysed by cystathionine gamma-lyase: MMAD_21090.
- L-Selenocysteine <=> L-Selenocystathionine. O-Phosphorylhomoserine + L-Selenocysteine <=> L-Selenocystathionine + Orthophosphate (R04944, EC 2.5.1.48). Catalysed by cystathionine gamma-synthase: MMAD_42990.
- Selenohomocysteine <=> L-Selenomethionine. Selenohomocysteine + 5-Methyltetrahydropteroyltri-L-glutamate <=> L-Selenomethionine + Tetrahydropteroyltri-L-glutamate (R09365, EC 2.1.1.13). Catalysed by 5-methyltetrahydrofolate--homocysteine methyltransferase: metH.
- L-Selenomethionine <=> Methaneselenol. L-Selenomethionine + H2O <=> Methaneselenol + Ammonia + 2-Oxobutanoate (R04770, EC 4.4.1.1). Catalysed by cystathionine gamma-lyase: MMAD_21090.
- L-Selenomethionine <=> Selenomethionyl-tRNA(Met). ATP + L-Selenomethionine + tRNA(Met) <=> AMP + Diphosphate + Selenomethionyl-tRNA(Met) (R04773, EC 6.1.1.10). Catalysed by methionyl-tRNA synthetase: metG (MMAD_43820).
- L-Selenocysteine <=> L-Selenocystathionine. O-Succinyl-L-homoserine + L-Selenocysteine <=> L-Selenocystathionine + Succinate (R04946, EC 2.5.1.48). Catalysed by cystathionine gamma-synthase: MMAD_42990.
- trans-3-Chloroacrylic acid <=> trans-3-Chloroallyl aldehyde. trans-3-Chloroallyl aldehyde + H2O <=> trans-3-Chloroacrylic acid + 2 H+ (R05237, EC 1.2.1.3). Catalysed by aldehyde dehydrogenase (NAD+): MMAD_05220, MMAD_16080, MMAD_16220, MMAD_39040, MMAD_47280, MMAD_53600, MMAD_55800.
- trans-3-Chloroallyl aldehyde <=> trans-3-Chloro-2-propene-1-ol. trans-3-Chloro-2-propene-1-ol + NAD+ <=> trans-3-Chloroallyl aldehyde + NADH + H+ (R05233, EC 1.1.1.1). Catalysed by alcohol dehydrogenase: MMAD_07190, adh_2; S-(hydroxymethyl)glutathione dehydrogenase / alcohol dehydrogenase: MMAD_47350, MMAD_55040.
- trans-3-Chloro-2-propene-1-ol <=> trans-1,3-Dichloropropene. trans-1,3-Dichloropropene + H2O <=> trans-3-Chloro-2-propene-1-ol + Hydrochloric acid (R05367, EC 3.8.1.5). Catalysed by haloalkane dehalogenase: dhaA (MMAD_38310), MMAD_50750.
- cis-3-Chloroacrylic acid <=> cis-3-Chloroallyl aldehyde. cis-3-Chloroallyl aldehyde + H2O <=> cis-3-Chloroacrylic acid + 2 H+ (R05238, EC 1.2.1.3). Catalysed by aldehyde dehydrogenase (NAD+): MMAD_05220, MMAD_16080, MMAD_16220, MMAD_39040, MMAD_47280, MMAD_53600, MMAD_55800.
- cis-3-Chloroallyl aldehyde <=> cis-3-Chloro-2-propene-1-ol. cis-3-Chloro-2-propene-1-ol + NAD+ <=> cis-3-Chloroallyl aldehyde + NADH + H+ (R05234, EC 1.1.1.1). Catalysed by alcohol dehydrogenase: MMAD_07190, adh_2; S-(hydroxymethyl)glutathione dehydrogenase / alcohol dehydrogenase: MMAD_47350, MMAD_55040.
- cis-3-Chloro-2-propene-1-ol <=> cis-1,3-Dichloropropene. cis-1,3-Dichloropropene + H2O <=> cis-3-Chloro-2-propene-1-ol + Hydrochloric acid (R05368, EC 3.8.1.5). Catalysed by haloalkane dehalogenase: dhaA, MMAD_50750.
- Chloroacetic acid <=> Chloroacetaldehyde. Chloroacetaldehyde + NAD+ + H2O <=> Chloroacetic acid + NADH + H+ (R05286, EC 1.2.1.3). Catalysed by aldehyde dehydrogenase (NAD+): MMAD_05220, MMAD_16080, MMAD_16220, MMAD_39040, MMAD_47280, MMAD_53600, MMAD_55800.
- 2-Chloroethanol <=> 1,2-Dichloroethane. 1,2-Dichloroethane + H2O <=> 2-Chloroethanol + Hydrochloric acid (R05284, EC 3.8.1.5). Catalysed by haloalkane dehalogenase: dhaA, MMAD_50750.
- Chloroacetic acid <=> Glycolate. Chloroacetic acid + H2O <=> Glycolate + Hydrochloric acid (R05287, EC 3.8.1.2). Catalysed by 2-haloacid dehalogenase: MMAD_01800, dehII_1 (MMAD_09720), dehII_2 (MMAD_53630).
- Adipate semialdehyde <=> Adipate. Adipate semialdehyde + NADP+ + H2O <=> Adipate + NADPH + H+ (R05099, EC 1.2.1.4). Catalysed by NADP-dependent aldehyde dehydrogenase: MMAD_17910.
- Adipyl-CoA <=> 5-Carboxy-2-pentenoyl-CoA. Adipyl-CoA + FAD <=> 5-Carboxy-2-pentenoyl-CoA + FADH2 (R06943, EC 1.3.99.-). Catalysed by acyl-CoA dehydrogenase: MMAD_19590.
- cis-2-Chloro-4-carboxymethylenebut-2-en-1,4-olide <=> 2-Chloromaleylacetate. cis-2-Chloro-4-carboxymethylenebut-2-en-1,4-olide + H2O <=> 2-Chloromaleylacetate (R05511, EC 3.1.1.45). Catalysed by carboxymethylenebutenolidase: MMAD_22990, MMAD_29700, MMAD_52950.
- 4-Chlorophenol <=> 4-Chlorocatechol. 4-Chlorophenol + Oxygen + NADPH + H+ <=> 4-Chlorocatechol + NADP+ + H2O (R05441, EC 1.14.13.20). Catalysed by 2,4-dichlorophenol 6-monooxygenase: MMAD_32310.
- Biuret <=> Urea-1-carboxylate. Biuret + H2O <=> Urea-1-carboxylate + Ammonia (R05563, EC 3.5.1.84). Catalysed by biuret amidohydrolase: MMAD_20290, MMAD_50190.
- Cobalt-precorrin 3 <=> Cobalt-precorrin 4. Cobalt-precorrin 3 + S-Adenosyl-L-methionine <=> Cobalt-precorrin 4 + S-Adenosyl-L-homocysteine (R05809, EC 2.1.1.131). Catalysed by precorrin-2 C20-methyltransferase / precorrin-3B C17-methyltransferase: cobI.
- L-Allothreonine <=> Glycine. L-Allothreonine <=> Glycine + Acetaldehyde (R06171, EC 4.1.2.48). Catalysed by threonine aldolase: MMAD_48670, MMAD_51060.
- (R,R)-Tartaric acid <=> 2-Hydroxy-3-oxosuccinate. (R,R)-Tartaric acid + NAD+ <=> 2-Hydroxy-3-oxosuccinate + NADH + H+ (R06180, EC 1.1.1.93). Catalysed by tartrate dehydrogenase/decarboxylase / D-malate dehydrogenase: MMAD_35870.
- 4'-Hydroxyacetophenone <=> 4-Hydroxyphenyl acetate. 4'-Hydroxyacetophenone + NADPH + H+ + Oxygen <=> 4-Hydroxyphenyl acetate + NADP+ + H2O (R06892, EC 1.14.13.84). Catalysed by 4-hydroxyacetophenone monooxygenase: MMAD_29640.
- 4-Fluoromuconolactone <=> 2-Maleylacetate. 4-Fluoromuconolactone + H2O <=> 2-Maleylacetate + Hydrofluoric acid (R08121, EC 3.1.1.45). Catalysed by carboxymethylenebutenolidase: MMAD_22990, MMAD_29700, MMAD_52950.
- 1D-chiro-Inositol <=> 1-Keto-D-chiro-inositol. 1D-chiro-Inositol + NAD+ <=> 1-Keto-D-chiro-inositol + NADH + H+ (R09951, EC 1.1.1.369). Catalysed by myo-inositol 2-dehydrogenase / D-chiro-inositol 1-dehydrogenase: MMAD_37340, MMAD_37350, iolG.
- Biotin sulfoxide <=> Biotin. Biotin sulfoxide + NADPH + H+ <=> Biotin + NADP+ + H2O (R10127, EC 1.-.-.-). Catalysed by biotin/methionine sulfoxide reductase: MMAD_23360.
- Propane <=> Propan-2-ol. Propane + NADH + H+ + Oxygen <=> Propan-2-ol + NAD+ + H2O (R10702, EC 1.14.13.227). Catalysed by propane 2-monooxygenase small subunit: MMAD_31800.
- Propan-2-ol <=> Acetone. Propan-2-ol + NAD+ <=> Acetone + NADH + H+ (R10703, EC 1.1.1.-). Catalysed by NAD+-dependent secondary alcohol dehydrogenase Adh1: MMAD_53890.
- (S)-2-Aminobutanoate <=> 2-Oxobutanoate. (S)-2-Aminobutanoate + 2-Oxoglutarate <=> 2-Oxobutanoate + L-Glutamate (R10991, EC 2.6.1.42). Catalysed by branched-chain amino acid aminotransferase: MMAD_06330, ilvE.
- (S)-2-Aminobutanoate <=> gamma-L-Glutamyl-L-2-aminobutyrate. ATP + L-Glutamate + (S)-2-Aminobutanoate <=> ADP + Orthophosphate + gamma-L-Glutamyl-L-2-aminobutyrate (R10993, EC 6.3.2.2). Catalysed by glutamate---cysteine ligase: egtA.
- Triacylated phosphatidyl-myo-inositol tetramannoside <=> Triacylated phosphatidyl-myo-inositol pentamannoside. beta-D-Mannosylphosphodecaprenol + Triacylated phosphatidyl-myo-inositol tetramannoside <=> Decaprenol phosphate + Triacylated phosphatidyl-myo-inositol pentamannoside (R11997, EC 2.4.1.-). Catalysed by alpha-1,2-mannosyltransferase: pimE (MMAD_42030).
- UDP-N-acetylmuramoyl-L-alanine <=> UDP-N-acetyl-alpha-D-muramoyl-L-alanyl-L-glutamate. ATP + UDP-N-acetylmuramoyl-L-alanine + L-Glutamate <=> ADP + Orthophosphate + UDP-N-acetyl-alpha-D-muramoyl-L-alanyl-L-glutamate (R12272, EC 6.3.2.53). Catalysed by UDP-N-acetylmuramoyl-L-alanine---L-glutamate ligase: murD (MMAD_25840).
- UDP-N-acetyl-alpha-D-muramoyl-L-alanyl-L-glutamate <=> UDP-N-acetylmuramoyl-L-alanyl-D-glutamate. ATP + UDP-N-acetyl-alpha-D-muramoyl-L-alanyl-L-glutamate + H2O <=> AMP + Diphosphate + UDP-N-acetylmuramoyl-L-alanyl-D-glutamate (R12271, EC 5.1.1.23). Catalysed by UDP-N-acetyl-alpha-D-muramoyl-L-alanyl-L-glutamate epimerase: MMAD_25830.
- Bilirubin <=> Biliverdin. Bilirubin + Oxidised coenzyme F420-(gamma-Glu)n <=> Biliverdin + Reduced coenzyme F420-(gamma-Glu)n (R12481, EC 1.3.98.-). Catalysed by F420H(2)-dependent biliverdin reductase: MMAD_33080.
- 2-Aminoethylphosphonate <=> Phosphonoacetaldehyde. 2-Aminoethylphosphonate + Oxygen + H2O <=> Phosphonoacetaldehyde + Ammonia + Hydrogen peroxide (R13389, EC 1.5.3.27). Catalysed by 2-(methylaminoethyl)phosphonate oxidase: MMAD_05000.
- Triuret <=> 1-Carboxybiuret. Triuret + H2O <=> 1-Carboxybiuret + Ammonia (R13636, EC 3.5.2.-). Catalysed by triuret hydrolase: MMAD_29850.
- D-Cysteate <=> Pyruvate. D-Cysteate + H2O <=> Pyruvate + HSO3- + Ammonia (R13759). Catalysed by L-cysteate sulfo-lyase: MMAD_31310.
- Acyl-[acyl-carrier protein] + Malonyl-[acyl-carrier protein] <=> 3-Oxoacyl-[acyl-carrier protein] + CO2 + Acyl-carrier protein (R02768, EC 2.3.1.179). Catalysed by 3-oxoacyl-[acyl-carrier-protein] synthase II: fabF, MMAD_28230.
- 1,3,4,6-Tetrachloro-1,4-cyclohexadiene + H2O <=> 2,4,5-Trichloro-2,5-cyclohexadiene-1-ol + Hydrochloric acid (R05369, EC 3.8.1.5). Catalysed by haloalkane dehalogenase: dhaA, MMAD_50750.
- 2,4,5-Trichloro-2,5-cyclohexadiene-1-ol + H2O <=> 2,5-Dichloro-2,5-cyclohexadiene-1,4-diol + Hydrochloric acid (R05370, EC 3.8.1.5). Catalysed by haloalkane dehalogenase: dhaA, MMAD_50750.

Other genes on the map
- MMAD_42930: steroid Delta-isomerase [K01822; EC 5.3.3.1]
- MMAD_47360: steroid Delta-isomerase [K01822; EC 5.3.3.1]
- atpB (MMAD_40520): ATP synthase subunit a [K02108]
- atpFH (MMAD_40490): ATP synthase subunit b-delta [K02109, K02113]
- atpF (MMAD_40500): ATP synthase subunit b [K02109]
- atpE (MMAD_40510): ATP synthase subunit c [K02110]
- atpA (MMAD_40480): ATP synthase subunit alpha [K02111; EC 7.1.2.2, 7.2.2.1]
- atpD (MMAD_40460): ATP synthase subunit beta [K02112; EC 7.1.2.2, 7.2.2.1]
- atpC (MMAD_40450): ATP synthase epsilon chain [K02114]
- atpG (MMAD_40470): ATP synthase gamma chain [K02115]
- ctaD (MMAD_20350): putative cytochrome c oxidase subunit 1 [K02274; EC 7.1.1.9]
- MMAD_34640: cytochrome c oxidase subunit II [K02275; EC 7.1.1.9]
- MMAD_34570: cytochrome b [K02276; EC 7.1.1.9]
- nagB (MMAD_17810): glucosamine-6-phosphate deaminase [K02564; EC 3.5.99.6]
- MMAD_39800: hypothetical protein [K02639]
- pbpB (MMAD_34300): penicillin-binding protein PbpB [K03587; EC 3.4.16.4]
- MMAD_06130: NADH dehydrogenase [K03885; EC 1.6.5.9]
- MMAD_28570: dehydrogenase [K03885; EC 1.6.5.9]
- ndh (MMAD_30350): NADH dehydrogenase [K03885; EC 1.6.5.9]
- MMAD_43830: dehydrogenase [K03885; EC 1.6.5.9]
- MMAD_34580: ubiquinol-cytochrome C reductase cytochrome C subunit [K03889; EC 7.1.1.8]
- MMAD_34590: ubiquinol-cytochrome c reductase iron-sulfur subunit [K03890; EC 7.1.1.8]
- MMAD_09260: ubiquinol-cytochrome c reductase cytochrome b subunit [K03891; EC 7.1.1.8]
- MMAD_34600: ubiquinol-cytochrome c reductase cytochrome b subunit [K03891; EC 7.1.1.8]
- pbpA (MMAD_54160): penicillin-binding protein A [K05364]
- dacB1 (MMAD_13230): D-alanyl-D-alanine carboxypeptidase [K07258; EC 3.4.16.4]
- MMAD_21400: D-alanyl-D-alanine carboxypeptidase [K07258; EC 3.4.16.4]
- dacB2 (MMAD_21410): D-alanyl-D-alanine carboxypeptidase [K07258; EC 3.4.16.4]
- dacB (MMAD_49230): D-alanyl-D-alanine carboxypeptidase [K07259; EC 3.4.16.4, 3.4.21.-]
- MMAD_19270: D-alanyl-D-alanine carboxypeptidase [K07260; EC 3.4.17.14]
- MMAD_04290: L-ornithine 5-monooxygenase [K10531; EC 1.14.13.195, 1.14.13.196]
- aftA (MMAD_51640): arabinofuranosyltransferase AftA [K13686; EC 2.4.2.46]
- MMAD_51760: membrane protein [K13687; EC 2.4.2.-]
- MMAD_02870: membrane protein [K14340; EC 2.4.1.-]
- MMAD_01180: hypothetical protein [K19200]
- MMAD_31880: FMN reductase [K21297; EC 1.5.1.36]
- desA3_1 (MMAD_03740): NADPH-dependent stearoyl-CoA 9-desaturase [K22769; EC 1.14.19.-]
- MMAD_03900: fatty acid desaturase [K22769; EC 1.14.19.-]
- MMAD_06720: fatty acid desaturase [K22769; EC 1.14.19.-]
- MMAD_13830: fatty acid desaturase [K22769; EC 1.14.19.-]
- desA3_2 (MMAD_15100): NADPH-dependent stearoyl-CoA 9-desaturase [K22769; EC 1.14.19.-]
- MMAD_43410: fatty acid desaturase [K22769; EC 1.14.19.-]
- MMAD_03730: NADPH oxidoreductase [K22770]
- MMAD_03910: oxidoreductase [K22770]
- MMAD_13820: oxidoreductase [K22770]
- MMAD_15090: stearoyl-CoA 9-desaturase [K22770]
- MMAD_43400: NADPH oxidoreductase [K22770]
- ctaF (MMAD_34630): cytochrome c oxidase polypeptide 4 [K27109; EC 7.1.1.9]
